# Phospholipid Biosynthesis CL(10:0/18:1(11Z)/18:1(9Z)/20:1(13Z)) (PW757270)

Organism: Escherichia coli
Category: Metabolic

## Description
Phospholipids are membrane components in E. coli. The major phospholipids of E. coli are phosphatidylethanolamine, phosphatidylglycerol and cardiolipin. All phospholipids contain sn-glycerol-3-phosphate esterified with fatty acids at the sn-1 and sn-2 positions. The reaction starts from a glycerone phosphate (dihydroxyacetone phosphate) produced in glycolysis. The glycerone phosphate is transformed to a sn-glycerol 3-phosphate (glycerol 3 phosphate) by NADPH driven glycerol-3-phosphate dehydrogenase. Sn-glycerol 3-phosphate is transformed to a 1-acyl-sn-glycerol 3-phosphate(1-oleyl-2-lyso-phosphatidate , 1-palmitoylglycerol 3-phosphate , 1-stearoyl-sn-glycerol 3-phosphate). This can be achieve by a sn-glycerol-3-phosphate 1-0-acyltransferase that interacts either with a long-chain acyl-CoA or with an acyl-[acp]. The 1-acyl-sn-glycerol 3-phosphate is transformed into a 1,2-diacyl-sn-glycerol 3-phosphate through a 1-acylglycerol-3-phosphate O-acyltransferase. This compound is then converted into a CPD-diacylglycerol through a CTP (phosphatidate cytididyltransferase. CPD-diacylglycerol can be transformed either to a L-1-phosphatidylserine or a L-1-phosphatidylglycerol-phosphate through a phosphatidylserine synthase or a phosphatidylglycerophosphate synthase respectively. The L-1-phosphatidylserine transforms into L-1-phosphatidylethanolamine through a phosphatidylserine decarboxylase, o the other hand L-1-phosphatidylglycerol-phosphate gets transformed into a L-1-phosphatidyl-glycerol through a phosphatidylglycerophosphatase. These 2 products combines produce a cardiolipin and a ethanolamine. The L-1 phosphatidyl-glycerol can also interact with cardiolipin synthase resulting in a glycerol and a cardiolipin.

## References
PMID 26443744